Entner-Doudoroff pathway III (semi-phosphorylative) in an organism or community that the file does not name
Subsystem of Generated by homology with MetaCyc database (JunGeng/Microbiota-D3), a genome-scale metabolic model of an organism or community that the file does not name. It holds 5 reactions and 8 genes.

reaction | equation | compartment | EC | gene rule | PMID
DEOXYGLUCONOKIN-RXN: 2-keto-3-deoxygluconate kinase;2-dehydro-3-deoxygluconokinase;2-keto-3-deoxy-gluconate kinase;2-dehydro-3-deoxy-D-gluconate kinase;2-dehydro-3-deoxygluconate kinase | 2-dehydro-3-deoxy-D-gluconate + ATP -> 2-dehydro-3-deoxy-D-gluconate 6-phosphate + ADP + H+ | system | 2.7.1.178, 2.7.1.45 | YP_007823148.1 or YP_007825068.1 | -
KDPGALDOL-RXN: 2-dehydro-3-deoxy-D-gluconate-6-phosphate aldolase;2-keto-3-deoxygluconate 6-phosphate aldolase;2-dehydro-3-deoxy-phosphogluconate aldolase;2-dehydro-3-deoxy-D-gluconate-6-phosphate D-glyceraldehyde-3-phosphate-lyase (pyruvate-forming) | 2-dehydro-3-deoxy-D-gluconate 6-phosphate -> D-glyceraldehyde 3-phosphate + pyruvate | system | 4.1.2.55, 4.1.2.14 | YP_007823149.1 or YP_007824527.1 | -
3PGAREARR-RXN: 2,3-bisphosphoglycerate-independent phosphoglycerate mutase;2,3-bisphosphoglycerate-dependent phosphoglycerate mutase;cofactor-independent phosphoglycerate mutase | 2-phospho-D-glycerate <-> 3-phospho-D-glycerate | system | 5.4.2.12 | YP_007823905.1 | -
2PGADEHYDRAT-RXN: enolase;phosphoglycerate enolase;phosphopyruvate hydratase | 2-phospho-D-glycerate <-> phosphoenolpyruvate + H2O | system | 4.2.1.11 | YP_007822669.1 | -
PEPDEPHOS-RXN: pyruvate kinase | ADP + phosphoenolpyruvate + H+ -> ATP + pyruvate | system | 2.7.1.40 | YP_007822537.1 or YP_007823547.1 | -